One subsystem of GCA_014131695.1 (dienerlab/2026_strain_course), a genome-scale metabolic model of an organism or community that the file does not name: 58 reactions and 2 genes.

reaction | equation | compartment | EC | gene rule | PMID
Dodecanoyl-[acyl-carrier protein]:malonyl-CoA C-acyltransferase(decarboxylating, oxoacyl- and enoyl-reducing) | H+ + NADH + (2E)-Dodecenoyl-[acp] => NAD + Dodecanoyl-ACP | cytosol | 1.3.1.9 | CP036346_1_500 | -
(3R)-3-Hydroxybutanoyl-[acyl-carrier-protein] hydro-lyase | (R)-3-Hydroxybutanoyl-[acyl-carrier protein] => H2O + But-2-enoyl-[acyl-carrier protein] | cytosol | 4.2.1.59 | - | -
Butyryl-[acyl-carrier protein]:malonyl-CoA C-acyltransferase(decarboxylating, oxoacyl- and enoyl-reducing) | H+ + NADH + But-2-enoyl-[acyl-carrier protein] => NAD + Butyryl-ACP | cytosol | 1.3.1.9 | CP036346_1_500 | -
3-hydroxyacyl-[acyl-carrier-protein] dehydratase (n-C4:0) | (R)-3-Hydroxyacyl-[acyl-carrier protein] <=> H2O + But-2-enoyl-[acyl-carrier protein] | cytosol | 4.2.1.59 | - | -
(3R)-3-Hydroxybutanoyl-[acyl-carrier-protein] hydro-lyase | D-3-Hydroxyhexanoyl-[acp] <=> H2O + (2E)-Hexenoyl-[acp] | cytosol | 4.2.1.59 | - | -
Hexanoyl-[acyl-carrier protein]:malonyl-CoA C-acyltransferase(decarboxylating, oxoacyl- and enoyl-reducing) | H+ + NADH + (2E)-Hexenoyl-[acp] => NAD + Hexanoyl-ACP | cytosol | 1.3.1.9 | CP036346_1_500 | -
(3R)-3-Hydroxypalmitoyl-[acyl-carrier-protein] hydro-lyase | R-3-hydroxypalmitoyl-acyl-carrierprotein- <=> H2O + (2E)-Hexadecenoyl-[acp] | cytosol | 4.2.1.59 | - | -
Hexadecanoyl-[acyl-carrier protein]:malonyl-CoA C-acyltransferase(decarboxylating, oxoacyl- and enoyl-reducing) | H+ + NADH + (2E)-Hexadecenoyl-[acp] => NAD + hexadecanoyl-acp | cytosol | 1.3.1.9 | CP036346_1_500 | -
trans hexadecenoyl-[acp] reductase | H+ + NADH + (2E)-Hexadecenoyl-[acp] => NAD + Palmitoyl-ACP | cytosol | 1.3.1.9 | CP036346_1_500 | -
(3R)-3-Hydroxybutanoyl-[acyl-carrier-protein] hydro-lyase | (R)-3-Hydroxyoctanoyl-[acyl-carrier protein] => H2O + (2E)-Octenoyl-[acp] | cytosol | 4.2.1.59 | - | -
Octanoyl-[acyl-carrier protein]:malonyl-CoA C-acyltransferase(decarboxylating, oxoacyl- and enoyl-reducing) | H+ + NADH + (2E)-Octenoyl-[acp] => NAD + Octanoyl-ACP | cytosol | 1.3.1.9 | CP036346_1_500 | -
(3R)-3-Hydroxypalmitoyl-[acyl-carrier-protein] hydro-lyase | HMA <=> H2O + (2E)-Tetradecenoyl-[acp] | cytosol | 4.2.1.59 | - | -
Tetradecanoyl-[acyl-carrier protein]:malonyl-CoA C-acyltransferase(decarboxylating, oxoacyl- and enoyl-reducing) | H+ + NADH + (2E)-Tetradecenoyl-[acp] => NAD + Myristoyl-ACP | cytosol | 1.3.1.9 | CP036346_1_500 | -
(3R)-3-Hydroxypalmitoyl-[acyl-carrier-protein]:NADP+ oxidoreductase | NADP + R-3-hydroxypalmitoyl-acyl-carrierprotein- <=> H+ + NADPH + 3-oxohexadecanoyl-acp | cytosol | 1.1.1.100 | CP036346_1_503 | -
(3R)-3-Hydroxyhexanoyl-[acyl-carrier-protein]:NADP+ oxidoreductase | NADP + D-3-Hydroxyhexanoyl-[acp] <=> H+ + NADPH + 3-Oxohexanoyl-[acp] | cytosol | 1.1.1.100 | CP036346_1_503 | -
(3R)-3-Hydroxydecanoyl-[acyl-carrier-protein]:NADP+ oxidoreductase | H+ + NADPH + 3-oxodecanoyl-acp => NADP + (R)-3-Hydroxydecanoyl-[acyl-carrier protein] | cytosol | 1.1.1.100 | CP036346_1_503 | -
(3R)-3-Hydroxybutanoyl-[acyl-carrier-protein] hydro-lyase | (R)-3-Hydroxydecanoyl-[acyl-carrier protein] <=> H2O + (2E)-Decenoyl-[acp] | cytosol | 4.2.1.59 | - | -
Decanoyl-[acyl-carrier protein]:malonyl-CoA C-acyltransferase(decarboxylating, oxoacyl- and enoyl-reducing) | H+ + NADH + (2E)-Decenoyl-[acp] => NAD + Decanoyl-ACP | cytosol | 1.3.1.9 | CP036346_1_500 | -
(3R)-3-Hydroxybutanoyl-[acyl-carrier protein]:NADP+ oxidoreductase | NADP + (R)-3-Hydroxybutanoyl-[acyl-carrier protein] <=> H+ + NADPH + Acetoacetyl-ACP | cytosol | 1.1.1.100 | CP036346_1_503 | -
(3R)-3-Hydroxydodecanoyl-[acyl-carrier-protein]:NADP+ oxidoreductase | NADP + D-3-Hydroxydodecanoyl-[acp] <=> H+ + NADPH + 3-oxododecanoyl-acp | cytosol | 1.1.1.100 | CP036346_1_503 | -
(3R)-3-Hydroxyoctanoyl-[acyl-carrier-protein]:NADP+ oxidoreductase | NADP + (R)-3-Hydroxyoctanoyl-[acyl-carrier protein] <=> H+ + NADPH + 3-oxooctanoyl-acp | cytosol | 1.1.1.100 | CP036346_1_503 | -
(3R)-3-Hydroxytetradecanoyl-[acyl-carrier-protein]:NADP+ oxidoreductase | NADP + HMA <=> H+ + NADPH + 3-oxotetradecanoyl-acp | cytosol | 1.1.1.100 | CP036346_1_503 | -
4-methyl-3-oxo-hexanoyl-ACP:NADP+ oxidoreductase | H+ + NADPH + 4-methyl-3-oxo-hexanoyl-ACP <=> NADP + 4-methyl-3-hydroxy-hexanoyl-ACP | cytosol | 1.1.1.100 | CP036346_1_503 | -
6-methyl-3-oxo-octanoyl-ACP:NADP+ oxidoreductase | H+ + NADPH + 6-methyl-3-oxo-octanoyl-ACP <=> NADP + 6-methyl-3-hydroxy-octanoyl-ACP | cytosol | 1.1.1.100 | CP036346_1_503 | -
8-methyl-3-oxo-decanoyl-ACP:NADP+ oxidoreductase | H+ + NADPH + 8-methyl-3-oxo-decanoyl-ACP <=> NADP + 8-methyl-3-hydroxy-decanoyl-ACP | cytosol | 1.1.1.100 | CP036346_1_503 | -
10-methyl-3-oxo-dodecanoyl-ACP:NADP+ oxidoreductase | H+ + NADPH + 10-methyl-3-oxo-dodecanoyl-ACP <=> NADP + 10-methyl-3-hydroxy-dodecanoyl-ACP | cytosol | 1.1.1.100 | CP036346_1_503 | -
12-methyl-3-oxo-tetra-decanoyl-ACP:NADP+ oxidoreductase | H+ + NADPH + 12-methyl-3-oxo-tetra-decanoyl-ACP <=> NADP + 12-methyl-3-hydroxy-tetra-decanoyl-ACP | cytosol | 1.1.1.100 | CP036346_1_503 | -
14-methyl-3-oxo-hexa-decanoyl-ACP:NADP+ oxidoreductase | H+ + NADPH + 14-methyl-3-oxo-hexa-decanoyl-ACP <=> NADP + 14-methyl-3-hydroxy-hexa-decanoyl-ACP | cytosol | 1.1.1.100 | CP036346_1_503 | -
5-methyl-3-oxo-hexanoyl-ACP:NADP+ oxidoreductase | H+ + NADPH + 5-methyl-3-oxo-hexanoyl-ACP <=> NADP + 5-methyl-3-hydroxy-hexanoyl-ACP | cytosol | 1.1.1.100 | CP036346_1_503 | -
7-methyl-3-oxo-octanoyl-ACP:NADP+ oxidoreductase | H+ + NADPH + 7-methyl-3-oxo-octanoyl-ACP <=> NADP + 7-methyl-3-hydroxy-octanoyl-ACP | cytosol | 1.1.1.100 | CP036346_1_503 | -
9-methyl-3-oxo-decanoyl-ACP:NADP+ oxidoreductase | H+ + NADPH + 9-methyl-3-oxo-decanoyl-ACP <=> NADP + 9-methyl-3-hydroxy-decanoyl-ACP | cytosol | 1.1.1.100 | CP036346_1_503 | -
11-methyl-3-oxo-dodecanoyl-ACP:NADP+ oxidoreductase | H+ + NADPH + 11-methyl-3-oxo-dodecanoyl-ACP <=> NADP + 11-methyl-3-hydroxy-dodecanoyl-ACP | cytosol | 1.1.1.100 | CP036346_1_503 | -
13-methyl-3-oxo-tetra-decanoyl-ACP:NADP+ oxidoreductase | H+ + NADPH + 13-methyl-3-oxo-tetra-decanoyl-ACP <=> NADP + 13-methyl-3-hydroxy-tetra-decanoyl-ACP | cytosol | 1.1.1.100 | CP036346_1_503 | -
15-methyl-3-oxo-hexa-decanoyl-ACP:NADP+ oxidoreductase | H+ + NADPH + 15-methyl-3-oxo-hexa-decanoyl-ACP <=> NADP + 15-methyl-3-hydroxy-hexa-decanoyl-ACP | cytosol | 1.1.1.100 | CP036346_1_503 | -
4-methyl-3-oxo-pentanoyl-ACP:NADP+ oxidoreductase | H+ + NADPH + 4-methyl-3-oxo-pentanoyl-ACP <=> NADP + 4-methyl-3-hydroxy-pentanoyl-ACP | cytosol | 1.1.1.100 | CP036346_1_503 | -
6-methyl-3-oxo-heptanoyl-ACP:NADP+ oxidoreductase | H+ + NADPH + 6-methyl-3-oxo-heptanoyl-ACP <=> NADP + 6-methyl-3-hydroxy-heptanoyl-ACP | cytosol | 1.1.1.100 | CP036346_1_503 | -
8-methyl-3-oxo-nonanoyl-ACP:NADP+ oxidoreductase | H+ + NADPH + 8-methyl-3-oxo-nonanoyl-ACP <=> NADP + 8-methyl-3-hydroxy-nonanoyl-ACP | cytosol | 1.1.1.100 | CP036346_1_503 | -
10-methyl-3-oxo-undecanoyl-ACP:NADP+ oxidoreductase | H+ + NADPH + 10-methyl-3-oxo-undecanoyl-ACP <=> NADP + 10-methyl-3-hydroxy-undecanoyl-ACP | cytosol | 1.1.1.100 | CP036346_1_503 | -
12-methyl-3-oxo-tridecanoyl-ACP:NADP+ oxidoreductase | H+ + NADPH + 12-methyl-3-oxo-tridecanoyl-ACP <=> NADP + 12-methyl-3-hydroxy-tridecanoyl-ACP | cytosol | 1.1.1.100 | CP036346_1_503 | -
14-methyl-3-oxo-pentadecanoyl-ACP:NADP+ oxidoreductase | H+ + NADPH + 14-methyl-3-oxo-pentadecanoyl-ACP <=> NADP + 14-methyl-3-hydroxy-pentadecanoyl-ACP | cytosol | 1.1.1.100 | CP036346_1_503 | -
3-Hydroxyoctodecanoyl-ACP:NADP+ oxidoreductase | H+ + NADPH + 3-Oxooctodecanoyl-ACP <=> NADP + 3-Hydroxyoctodecanoyl-ACP | cytosol | 1.1.1.100 | CP036346_1_503 | -
acyl-[acyl-carrier-protein]:NAD+ oxidoreductase | H+ + NADH + trans-2,3-Dehydroacyl-[acyl-carrier protein] => NAD + Acyl-[acyl-carrier protein] | cytosol | 1.3.1.9 | CP036346_1_500 | -
(3R)-3-Hydroxypalmitoyl-[acyl-carrier protein] hydro-lyase | R-3-hydroxypalmitoyl-acyl-carrierprotein- <=> H2O + 2-Hexadecenoyl-[acyl-carrier protein] | cytosol | 4.2.1.59 | - | -
rxn07579 | H+ + NADH + (2E)-Octadecenoyl-[acp] => NAD + Stearoyl-[acyl-carrier protein] | cytosol | 1.3.1.9 | CP036346_1_500 | -
3-oxoacyl-[acyl-carrier-protein] reductase (n-C12:1) | H+ + NADPH + 3-oxo-cis-dodec-5-enoyl-[acyl-carrier protein] <=> NADP + (R)-3-hydroxy-cis-dodec-5-enoyl-[acyl-carrier protein] | cytosol | 1.1.1.100 | CP036346_1_503 | -
3-hydroxyacyl-[acyl-carrier-protein] dehydratase (n-C12:1) | (R)-3-hydroxy-cis-dodec-5-enoyl-[acyl-carrier protein] => H2O + trans-3-cis-5-dodecenoyl-[acyl-carrier protein] | cytosol | 4.2.1.59 | - | -
enoyl-[acyl-carrier-protein] reductase (NADH) (n-C12:1) | H+ + NADH + trans-3-cis-5-dodecenoyl-[acyl-carrier protein] <=> NAD + cis-dodec-5-enoyl-[acyl-carrier protein] | cytosol | 1.3.1.9 | CP036346_1_500 | -
3-oxoacyl-[acyl-carrier-protein] reductase (n-C14:1) | H+ + NADPH + 3-oxo-cis-myristol-7-eoyl-[acyl-carrier protein] <=> NADP + (R)-3-hydroxy-cis-myristol-7-eoyl-[acyl-carrier protein] | cytosol | 1.1.1.100 | CP036346_1_503 | -
3-hydroxyacyl-[acyl-carrier-protein] dehydratase (n-C14:1) | (R)-3-hydroxy-cis-myristol-7-eoyl-[acyl-carrier protein] => H2O + trans-3-cis-7-myristoleoyl-[acyl-carrier protein] | cytosol | 4.2.1.59 | - | -
enoyl-[acyl-carrier-protein] reductase (NADH) (n-C14:1) | H+ + NADH + trans-3-cis-7-myristoleoyl-[acyl-carrier protein] <=> NAD + Tetradecenoyl-ACP | cytosol | 1.3.1.9 | CP036346_1_500 | -
3-oxoacyl-[acyl-carrier-protein] reductase (n-C16:1) | H+ + NADPH + 3-oxo-cis-palm-9-eoyl-[acyl-carrier protein] <=> NADP + (R)-3-hydroxy-cis-palm-9-eoyl-[acyl-carrier protein] | cytosol | 1.1.1.100 | CP036346_1_503 | -
3-hydroxyacyl-[acyl-carrier-protein] dehydratase (n-C16:1) | (R)-3-hydroxy-cis-palm-9-eoyl-[acyl-carrier protein] => H2O + trans-3-cis-9-palmitoleoyl-[acyl-carrier protein] | cytosol | 4.2.1.59 | - | -
enoyl-[acyl-carrier-protein] reductase (NADH) (n-C16:1) | H+ + NADH + trans-3-cis-9-palmitoleoyl-[acyl-carrier protein] <=> NAD + Hexadecenoyl-ACP | cytosol | 1.3.1.9 | CP036346_1_500 | -
3-oxoacyl-[acyl-carrier-protein] reductase (n-C18:0) | H+ + NADPH + 3-Oxooctadecanoyl-[acyl-carrier protein] <=> NADP + R-3-Hydroxyoctadecanoyl-acyl-carrierprotein- | cytosol | 1.1.1.100 | CP036346_1_503 | -
3-hydroxyacyl-[acyl-carrier-protein] dehydratase (n-C18:0) | R-3-Hydroxyoctadecanoyl-acyl-carrierprotein- => H2O + trans-octadec-2-enoyl-[acyl-carrier protein] | cytosol | 4.2.1.59 | - | -
3-oxoacyl-[acyl-carrier-protein] reductase (n-C18:1) | H+ + NADPH + 3-oxo-cis-vacc-11-enoyl-[acyl-carrier protein] <=> NADP + (R)-3-hydroxy-cis-vacc-11-enoyl-[acyl-carrier protein] | cytosol | 1.1.1.100 | CP036346_1_503 | -
3-hydroxyacyl-[acyl-carrier-protein] dehydratase (n-C18:1) | (R)-3-hydroxy-cis-vacc-11-enoyl-[acyl-carrier protein] => H2O + trans-3-cis-11-vacceoyl-[acyl-carrier protein] | cytosol | 4.2.1.59 | - | -
enoyl-[acyl-carrier-protein] reductase (NADH) (n-C18:1) | H+ + NADH + trans-3-cis-11-vacceoyl-[acyl-carrier protein] <=> NAD + Octadecenoyl-ACP | cytosol | 1.3.1.9 | CP036346_1_500 | -

Genes: CP036346_1_500, CP036346_1_503

Subsystem: 8-amino-7-oxononanoate biosynthesis IV